One subsystem of 24_shewanella_putrefaciens_gca_002157365 (hariszaf/metabolic_toy_model), a genome-scale metabolic model of an organism or community that the file does not name: 26 reactions and 46 genes.
The model file names no subsystems; reactions are grouped by the subsystem or pathway that their identifiers have in BiGG, VMH, KEGG or MetaCyc, so a group may be only a fragment of its pathway.

1. Creatinine iminohydrolase, EC 3.5.4.1, 3.5.4.21
   H2O + H+ + Creatinine <=> NH3 + N-Methylhydantoin  (cytosol)
   Genes: ENSB:OKO2kAB99E34QFu

2. L-ornithine carboxy-lyase (putrescine-forming), EC 4.1.1.17
   Ornithine + H+ => CO2 + Putrescine  (cytosol)
   Genes: ENSB:uJLxXS48rxY5pt- or ENSB:cVTdRVeziq-4SK6

3. glutamate putrescine ligase, EC 6.3.1.11
   ATP + L-Glutamate + Putrescine => ADP + Phosphate + H+ + gamma-L-Glutamylputrescine  (cytosol)
   Genes: ENSB:6Ze-JqN_vfW0SJ0

4. gamma-glutamyl-gamma aminobutyric acid dehydrogenase, EC 1.2.1.-
   H2O + NADP + gamma-glutamyl-gamma-butyraldehyde => NADPH + 2 H+ + gamma-Glutamyl-GABA  (cytosol)
   Genes: ENSB:cgZnrH7NDJYpwS_

5. 4-(Glutamylamino)butanoate amidohydrolase, EC 3.5.1.94
   H2O + gamma-Glutamyl-GABA <=> L-Glutamate + GABA  (cytosol)
   Genes: ENSB:XGQyCvMTCJWaZIz

6. N2-succinyl-L-ornithine:2-oxoglutarate 5-aminotransferase, EC 2.6.1.13, 2.6.1.81
   2-Oxoglutarate + N2-Succinyl-L-ornithine <=> L-Glutamate + N-Succinyl-L-glutamate 5-semialdehyde  (cytosol)
   Genes: ENSB:hZwD-QQNU64gm4f

7. ATP:L-glutamate 5-phosphotransferase, EC 2.7.2.11
   ATP + L-Glutamate => ADP + L-Glutamyl 5-phosphate  (cytosol)
   Genes: ENSB:RIUd9XmEV6GDWIr or ENSB:hf5SA9AW56kpZCF

8. L-glutamate-5-semialdehyde:NADP+ 5-oxidoreductase (phosphorylating), EC 1.2.1.41
   NADPH + H+ + L-Glutamyl 5-phosphate => NADP + Phosphate + L-Glutamate5-semialdehyde  (cytosol)
   Genes: ENSB:2TtNg6TS74MF-p6 or ENSB:Jt16dtxkBfCtBtn

9. L-Glutamate 5-semialdehyde:NAD+ oxidoreductase, EC 1.2.1.88, 1.5.1.12
   H2O + NAD + L-Glutamate5-semialdehyde => NADH + L-Glutamate + 2 H+  (cytosol)
   Genes: ENSB:26JWa7_ZClayTk9

10. Acetyl-CoA:L-glutamate N-acetyltransferase, EC 2.3.1.1
   Acetyl-CoA + L-Glutamate => CoA + H+ + N-Acetyl-L-glutamate  (cytosol)
   Genes: ENSB:EndJdqRj2Ss5wmV or ENSB:TvAmJ_jH9VvF0NE or ENSB:rwhy8aMA5-AzAS7 or ENSB:TLptcVtXoH27Gmp or ENSB:N8WBd_td9WxFoqs or ENSB:4Jl3oOcVFM17AYm or ENSB:PTJ4CmshkgaOQru or ENSB:BgDbXxt7FpQ026D or ENSB:-KlHXpDWEKxzn8d or ENSB:MLc05KTnt__z3_k or ENSB:S9_RI3hG2lpS7TL or ENSB:BpfTNM957kllsYB or ENSB:lKKIEGhv5hysdfd or ENSB:KrOTyLbzyAMw5mg or ENSB:7p8GCBk2gQ17Q9f or ENSB:GhNCeOZK6PepnPf or ENSB:aZVuE2e6Dt4DoAk or ENSB:LjaqooSq4whbcou or ENSB:vJcYyJDHMMZnAXa or ENSB:tHWx-DVW8mOTYI6 or ENSB:UYequFZNSNxs-uC or ENSB:6WA_SpQHTu4iryX

11. ATP:N-acetyl-L-glutamate 5-phosphotransferase, EC 2.7.2.8
   ATP + N-Acetyl-L-glutamate <=> ADP + n-acetylglutamyl-phosphate  (cytosol)
   Genes: ENSB:kH2I0vjtHD0lup-

12. N-acetyl-L-glutamate-5-semialdehyde:NADP+ 5-oxidoreductase (phosphrylating), EC 1.2.1.38
   NADPH + H+ + n-acetylglutamyl-phosphate => NADP + Phosphate + 2-Acetamido-5-oxopentanoate  (cytosol)
   Genes: ENSB:vhYYx-Qj0uEvuF5

13. N-succinyl-L-glutamate amidohydrolase, EC 3.5.1.96
   H2O + N-Succinyl-L-glutamate <=> L-Glutamate + Succinate  (cytosol)
   Genes: ENSB:i9wImVFh4DhNdQX

14. L-glutamate 5-semialdehyde dehydratase (spontaneous)
   L-Glutamate5-semialdehyde => H2O + H+ + 1-Pyrroline-5-carboxylate  (cytosol)

15. Proline dehydrogenase, EC 1.5.99.8
   FAD + L-Proline <=> FADH2 + 1-Pyrroline-5-carboxylate  (cytosol)
   Genes: ENSB:26JWa7_ZClayTk9

16. L-Proline:NADP+ 5-oxidoreductase, EC 1.5.1.2
   NADP + L-Proline <=> NADPH + 2 H+ + 1-Pyrroline-5-carboxylate  (cytosol)
   Genes: ENSB:gQqXhLOBkgJZrTP

17. L-Proline:NAD+ 5-oxidoreductase, EC 1.5.1.2
   NAD + L-Proline <=> NADH + 2 H+ + 1-Pyrroline-5-carboxylate  (cytosol)
   Genes: ENSB:gQqXhLOBkgJZrTP

18. N-succinyl-L-glutamate 5-semialdehyde:NAD+ oxidoreductase, EC 1.2.1.-, 1.2.1.71
   H2O + NAD + N-Succinyl-L-glutamate 5-semialdehyde => NADH + 2 H+ + N-Succinyl-L-glutamate  (cytosol)
   Genes: ENSB:tZD15H5_ywnKPTT

19. L-arginine carboxy-lyase (agmatine-forming), EC 4.1.1.19
   L-Arginine + H+ => CO2 + Agmatine  (cytosol)
   Genes: ENSB:fqXuiGKSt4HzJgr

20. Agmatine iminohydrolase, EC 3.5.3.12
   H2O + Agmatine => NH3 + N-Carbamoylputrescine  (cytosol)
   Genes: ENSB:dXYyr7M-rlXO42f

21. succinyl-CoA:L-arginine N2-succinyltransferase, EC 2.3.1.109
   L-Arginine + Succinyl-CoA => CoA + H+ + N2-Succinyl-L-arginine  (cytosol)
   Genes: ENSB:sQ1F89c_DVEWqIl

22. N2-succinyl-L-arginine iminohydrolase (decarboxylating), EC 2.6.1.69, 3.5.3.23
   2 H2O + 2 H+ + N2-Succinyl-L-arginine => CO2 + 2 NH3 + N2-Succinyl-L-ornithine  (cytosol)
   Genes: ENSB:bIo_nHdKv4KuraE

23. 4-Aminobutyraldehyde:NAD+ oxidoreductase, EC 1.2.1.3
   H2O + NADP + 4-Aminobutanal => NADPH + 2 H+ + GABA  (cytosol)
   Genes: ENSB:7wrjoVG5qRPaYnr or ENSB:gVHC0O5WLs-7FHH

24. 4-aminobutanal:NAD+ 1-oxidoreductase, EC 1.2.1.-, 1.2.1.19, 1.2.1.3
   H2O + NAD + 4-Aminobutanal => NADH + 2 H+ + GABA  (cytosol)
   Genes: ENSB:7wrjoVG5qRPaYnr or ENSB:gVHC0O5WLs-7FHH

25. rxn05126, EC 1.2.1.-
   H2O + NAD + gamma-glutamyl-gamma-butyraldehyde => NADH + 2 H+ + gamma-Glutamyl-GABA  (cytosol)
   Genes: ENSB:cgZnrH7NDJYpwS_

26. Carbamoyl-phosphate:L-ornithine carbamoyltransferase, EC 2.1.3.3
   Ornithine + Carbamoylphosphate => Phosphate + H+ + Citrulline  (cytosol)
   Genes: ENSB:ccVKIIMCRU0jOXd

Subsystem: Arginine and proline metabolism